Model Exported from COBRA Toolbox (hongzhonglu/yeast_GEM_multi_omics_analysis): Porphyrin and chlorophyll metabolism
Organism: Saccharomyces cerevisiae S288C
12 reactions and 21 genes.

- H+ + L-glycine + succinyl-CoA => 5-aminolevulinate + carbon dioxide + coenzyme A in the cytoplasm. 5-aminolevulinate synthase, encoded by HEM1 [YDR232W].
- 2 5-aminolevulinate => H+ + 2 H2O + porphobilinogen in the cytoplasm. porphobilinogen synthase, encoded by HEM2 [YGL040C].
- H2O + 4 porphobilinogen => 4 ammonium + preuroporphyrinogen in the cytoplasm. hydroxymethylbilane synthase, encoded by HEM3 [YDL205C].
- preuroporphyrinogen => H2O + uroporphyrinogen III in the cytoplasm. uroporphyrinogen-III synthase, encoded by HEM4 [YOR278W].
- 4 H+ + uroporphyrinogen III => 4 carbon dioxide + coproporphyrinogen III in the cytoplasm. uroporphyrinogen decarboxylase (uroporphyrinogen III), encoded by HEM12 [YDR047W].
- coproporphyrinogen III + 2 H+ + oxygen => 2 carbon dioxide + 2 H2O + protoporphyrinogen in the cytoplasm. coproporphyrinogen oxidase (O2 required), encoded by HEM13 [YDR044W].
- 3 oxygen + 2 protoporphyrinogen => 6 H2O + 2 protoporphyrin in the cytoplasm. protoporphyrinogen oxidase, encoded by HEM14 [YER014W].
- iron(2+) + protoporphyrin => ferroheme b + 2 H+ in the cytoplasm. ferrochelatase, encoded by HEM15 [YOR176W].
- farnesyl diphosphate + ferroheme b + H2O => diphosphate + heme o in the cytoplasm. Heme O synthase, encoded by COX10 [YPL172C].
- heme o + NADH + oxygen => H2O + heme a + NAD in the cytoplasm. heme O monooxygenase, encoded by COX15 [YER141W] or (ARH1 [YDR376W] and YAH1 [YPL252C]).
- Cytochrome c <=> ferroheme b + Apocytochrome c in the cytoplasm. Cytochrome c apocytochrome-c-lyase, encoded by CYC3 [YAL039C] or CYT2 [YKL087C]. added after new annotation (PR #142) | MetaNetX ID curated (PR #220)
- NADPH + 2 iron(3+) <=> H+ + 2 iron(2+) + NADP(+) in the cytoplasm. Fe(II):NADP+ oxidoreductase, encoded by FRE8 [YLR047C] or FRE2 [YKL220C] or FRE1 [YLR214W] or FRE4 [YNR060W] or FRE7 [YOL152W] or FRE3 [YOR381W] or FRE5 [YOR384W]. added after new annotation (PR #142)

Genes: HEM1, HEM13, HEM15, COX15, ARH1, YAH1, COX10, HEM3, HEM2, HEM14, HEM12, HEM4, CYC3, CYT2, FRE8, FRE2, FRE1, FRE4, FRE7, FRE3, FRE5